One subsystem of 370_genome (pavan-kumar-s/community_modelling), a genome-scale metabolic model of an organism or community that the file does not name: 3 reactions and 2 genes.

1. AMP:diphosphate phospho-D-ribosyltransferase, EC 2.4.2.7
   PRPP + Adenine -> H+ + AMP + PPi  (cytosol)
   Genes: NODE_1_835570_834992
   KEGG R00190; MetaNetX MNXR95482

2. GMP:diphosphate 5-phospho-alpha-D-ribosyltransferase, EC 2.4.2.22
   PRPP + Guanine -> H+ + PPi + GMP  (cytosol)
   Genes: NODE_1_507183_506605 or NODE_1_835570_834992
   KEGG R01229; MetaNetX MNXR100409

3. XMP:pyrophosphate phosphoribosyltransferase, EC 2.4.2.22
   PRPP + XAN -> H+ + PPi + XMP  (cytosol)
   Genes: NODE_1_507183_506605
   KEGG R02142; MetaNetX MNXR105243

Genes: NODE_1_835570_834992, NODE_1_507183_506605

Subsystem: adenine and adenosine salvage III